L-methionine biosynthesis I in an organism or community that the file does not name
Subsystem of filtered-Reactions.tbl (DriesClose/Validation-PaRMMoSaHN), a genome-scale metabolic model of an organism or community that the file does not name. It holds 17 reactions and 6 genes.

- Succinyl-CoA + L-Homoserine → CoA + O-Succinyl-L-homoserine in the cytosol. Succinyl-CoA:L-homoserine O-succinyltransferase (EC 2.3.1.46), encoded by EGBHEG_20090.
- H+ + Cystathionine + Succinate ⇌ L-Cysteine + O-Succinyl-L-homoserine in the cytosol. O-Succinyl-L-homoserine succinate-lyase (adding cysteine) (EC 2.5.1.48), encoded by EGBHEG_14115 or EGBHEG_16955 or EGBHEG_23870 or EGBHEG_23875 or EGBHEG_25975.
- H2O + L-Cysteine → H+ + Pyruvate + NH3 + H2S in the cytosol. L-Cysteine hydrogen-sulfide-lyase (deaminating; pyruvate-forming) (EC 4.4.1.1, 4.2.1.15), encoded by EGBHEG_14115 or EGBHEG_16955 or EGBHEG_23870 or EGBHEG_23875 or EGBHEG_25975.
- H2O + L-Cystine ⇌ Pyruvate + NH3 + Thiocysteine in the cytosol. L-Cystine L-Cysteine-lyase (deaminating) (EC 4.4.1.1, 4.2.1.15), encoded by EGBHEG_14115 or EGBHEG_16955 or EGBHEG_23870 or EGBHEG_23875 or EGBHEG_25975.
- H2S + O-Succinyl-L-homoserine ⇌ Homocysteine + Succinate in the cytosol. O4-succinyl-L-homoserine:hydrogen sulfide S-(3-amino-3-carboxypropyl)transferase (EC 2.5.1.48), encoded by EGBHEG_14115 or EGBHEG_16955 or EGBHEG_23870 or EGBHEG_23875 or EGBHEG_25975.
- Selenocysteine + O-Succinylhomoserine ⇌ H+ + Succinate + Selenocystathionine in the cytosol. O4-succinyl-L-homoserine:L-selenocysteine Se-(3-amino-3-carboxypropyl)transferase (EC 2.5.1.48), encoded by EGBHEG_14115 or EGBHEG_16955 or EGBHEG_23870 or EGBHEG_23875 or EGBHEG_25975.
- L-Cysteine + O-Succinyl-L-homoserine ⇌ H+ + Succinate + (2R)-2-azaniumyl-4-{[(2R)-2-azaniumyl-2-carboxylatoethyl]sulfanyl}butanoate in the cytosol. O-Succinyl-L-homoserine succinate-lyase (adding cysteine) (EC 2.5.1.48), encoded by EGBHEG_14115 or EGBHEG_16955 or EGBHEG_23870 or EGBHEG_23875 or EGBHEG_25975.
- H2O + (2R)-2-azaniumyl-4-{[(2R)-2-azaniumyl-2-carboxylatoethyl]sulfanyl}butanoate → Pyruvate + NH3 + Homocysteine in the cytosol. L-cystathionine L-homocysteine-lyase (deaminating; pyruvate-forming) (EC 4.4.1.13, 4.4.1.6, 4.4.1.8), encoded by EGBHEG_14115 or EGBHEG_16955 or EGBHEG_23875 or EGBHEG_25975.
- H2O + Selenocystathionine → Pyruvate + NH3 + Selenohomocysteine in the cytosol. Selenocystathionine L-homocysteine-lyase (deaminating) (EC 4.4.1.13, 4.4.1.6, 4.4.1.8), encoded by EGBHEG_14115 or EGBHEG_16955 or EGBHEG_23875 or EGBHEG_25975.
- Selenocysteine + O-Acetylhomoserine ⇌ H+ + Acetate + Selenocystathionine in the cytosol. O-Acetylhomoserine succinate-lyase (adding cysteine) (EC 2.5.1.48), encoded by EGBHEG_14115 or EGBHEG_16955 or EGBHEG_23870 or EGBHEG_23875 or EGBHEG_25975.
- O-Acetyl-L-homoserine + L-Cysteine ⇌ H+ + Acetate + Cystathionine in the cytosol. O-Acetyl-L-homoserine succinate-lyase (adding cysteine) (EC 2.5.1.48), encoded by EGBHEG_14115 or EGBHEG_16955 or EGBHEG_23870 or EGBHEG_23875 or EGBHEG_25975.
- H2O + Cystathionine → Pyruvate + NH3 + Homocysteine in the cytosol. Cystathionine L-homocysteine-lyase (deaminating) (EC 4.4.1.13, 4.4.1.6, 4.4.1.8), encoded by EGBHEG_14115 or EGBHEG_16955 or EGBHEG_23875 or EGBHEG_25975.
- Selenocysteine + O-Phosphorylhomoserine ⇌ Phosphate + H+ + Selenocystathionine in the cytosol. O-phosphorylhomoserine:selenocysteine Se-(3-amino-3-carboxypropyl)transferase (EC 2.5.1.48), encoded by EGBHEG_14115 or EGBHEG_16955 or EGBHEG_23870 or EGBHEG_23875 or EGBHEG_25975.
- MTTL + O-Succinyl-L-homoserine → H+ + L-Methionine + Succinate in the cytosol. O-succinylhomoserine lyase (methanethiol) (EC 2.5.1.48), encoded by EGBHEG_14115 or EGBHEG_16955 or EGBHEG_23870 or EGBHEG_23875 or EGBHEG_25975.
- H2O + H+ + S-Alkyl-L-cysteine → Pyruvate + NH3 + Alkyl thiol in the cytosol. S-Alkyl-L-cysteine alkylthiol-lyase (deaminating) (EC 4.4.1.13, 4.4.1.6, 4.4.1.8), encoded by EGBHEG_14115 or EGBHEG_16955 or EGBHEG_23875 or EGBHEG_25975.
- H2O + H+ + S-Aryl-L-cysteine → Pyruvate + NH3 + RSH in the cytosol. RS-CH2-CH(NH3+)COO- thiol-lyase (deaminating) (EC 4.4.1.13, 4.4.1.6, 4.4.1.8), encoded by EGBHEG_14115 or EGBHEG_16955 or EGBHEG_23875 or EGBHEG_25975.
- O-Phospho-L-homoserine + Selenocysteine → Phosphate + Selenocystathionine in the cytosol. O-phosphorylhomoserine:selenocysteine Se-(3-amino-3-carboxypropyl)transferase (EC 2.5.1.48), encoded by EGBHEG_14115 or EGBHEG_16955 or EGBHEG_23870 or EGBHEG_23875 or EGBHEG_25975.

Genes: EGBHEG_14115, EGBHEG_16955, EGBHEG_23870, EGBHEG_23875, EGBHEG_25975, EGBHEG_20090